A KEGG organism pathway
Organism: Mycobacteroides abscessus subsp. massiliense GO 06 (Prokaryotes > Bacteria > Actinomycetota > Mycobacteroides)
Genes are placed on KEGG's reference pathway by orthology. The organism may not use every step.

Genes
  MYCMA_13385: N-acetylmuramoyl-L-alanine amidase [K01448; EC 3.5.1.28]
  MYCMA_2677: N-acetylmuramoyl-L-alanine amidase [K01448; EC 3.5.1.28]
  MYCMA_0720: serine protease [K04771; EC 3.4.21.107]
  MYCMA_0015: peptidyl-prolyl cis-trans isomerase [K03767; EC 5.2.1.8]

Name of this pathway: Cationic antimicrobial peptide (CAMP) resistance - Mycobacteroides abscessus subsp. massiliense GO 06
KEGG pathway mmv01503
Class: Human Diseases > Drug resistance: antimicrobial

Cationic antimicrobial peptides (CAMPs) play an important role in host defense against microbial infection and are key components of the innate immune response. These are found among all classes of life ranging from prokaryotes to humans. In addition to the natural peptides, thousands of synthetic variants have been produced. CAMPs weaken the integrity of the bacterial inner and outer membranes and subsequently kill bacterial cells. On the other hand, bacteria have developed a number of mechanisms against CAMPs. These resistance mechanisms include decreased affinity to CAMPs by substitution of anionic cell surface constituents with cationic molecules; biosynthesis and crosslinking of cell envelope components; external trapping mechanisms that bind or neutralize the CAMPs by direct secretion of proteins, or the release of CAMPs binding molecules from the host cell surface; membrane efflux pumps; and production of peptidases.
